# Carbon fixation in photosynthetic organisms - Coxiella burnetii Dugway 5J108-111
KEGG pathway cbd00710
Organism: Coxiella burnetii Dugway 5J108-111 (Prokaryotes > Bacteria > other Gammaproteobacteria > Coxiella)
Derived from the reference map by orthology, which does not show that the pathway is active here.
Class: Metabolism > Energy metabolism

## Reductive pentose phosphate cycle (Calvin cycle) (module M00165, partly present)
Step 1: CO2 + D-Ribulose 1,5-bisphosphate => 3-Phospho-D-glycerate. Reaction R00024. No gene is listed for this step.
Step 2: 3-Phospho-D-glycerate => 3-Phospho-D-glyceroyl phosphate. ATP + 3-Phospho-D-glycerate <=> ADP + 3-Phospho-D-glyceroyl phosphate (R01512, EC 2.7.2.3). Catalysed by phosphoglycerate kinase: pgk (CBUD_0226).
Step 3: 3-Phospho-D-glyceroyl phosphate => D-Glyceraldehyde 3-phosphate. D-Glyceraldehyde 3-phosphate + Orthophosphate + NAD+ <=> 3-Phospho-D-glyceroyl phosphate + NADH + H+ (R01061, EC 1.2.1.12). Catalysed by glyceraldehyde 3-phosphate dehydrogenase (phosphorylating): gap (CBUD_0225).
Step 4: D-Glyceraldehyde 3-phosphate <=> Glycerone phosphate (R01015, EC 5.3.1.1). Catalysed by triosephosphate isomerase (TIM): tpiA (CBUD_0542).
Step 5: D-Glyceraldehyde 3-phosphate + Glycerone phosphate => D-Fructose 1,6-bisphosphate. D-Fructose 1,6-bisphosphate <=> Glycerone phosphate + D-Glyceraldehyde 3-phosphate (R01068, EC 4.1.2.13). Catalysed by fructose-bisphosphate aldolase, class II: fba (CBUD_0229).
Step 6: D-Fructose 1,6-bisphosphate => D-Fructose 6-phosphate. Reaction R00762. No gene is listed for this step.
Step 7: D-Fructose 6-phosphate + D-Glyceraldehyde 3-phosphate <=> D-Erythrose 4-phosphate + D-Xylulose 5-phosphate (R01067, EC 2.2.1.1). Catalysed by transketolase: tkt (CBUD_0224).
Step 8: D-Erythrose 4-phosphate + Glycerone phosphate => Sedoheptulose 1,7-bisphosphate. Sedoheptulose 1,7-bisphosphate <=> Glycerone phosphate + D-Erythrose 4-phosphate (R01829, EC 4.1.2.13). Catalysed by fructose-bisphosphate aldolase, class II: fba.
Step 9: From the product of step 7: D-Erythrose 4-phosphate + D-Fructose 6-phosphate => Sedoheptulose 7-phosphate + D-Glyceraldehyde 3-phosphate. Sedoheptulose 7-phosphate + D-Glyceraldehyde 3-phosphate <=> D-Erythrose 4-phosphate + D-Fructose 6-phosphate (R08575, EC 2.2.1.2). Catalysed by transaldolase: CBUD_0688.
Step 10: From the product of step 8: Sedoheptulose 1,7-bisphosphate => Sedoheptulose 7-phosphate. Reaction R01845. No gene is listed for this step.
Step 11: Sedoheptulose 7-phosphate + D-Glyceraldehyde 3-phosphate <=> D-Ribose 5-phosphate + D-Xylulose 5-phosphate (R01641, EC 2.2.1.1). Catalysed by transketolase: tkt.
Step 12: D-Ribose 5-phosphate <=> D-Ribulose 5-phosphate (R01056, EC 5.3.1.6). Catalysed by ribose 5-phosphate isomerase A: rpiA (CBUD_0147).
Step 13: From the product of step 11: D-Xylulose 5-phosphate => D-Ribulose 5-phosphate. D-Ribulose 5-phosphate <=> D-Xylulose 5-phosphate (R01529, EC 5.1.3.1). Catalysed by ribulose-phosphate 3-epimerase: rpe (CBUD_0103).
Step 14: D-Ribulose 5-phosphate => D-Ribulose 1,5-bisphosphate. Reaction R01523. No gene is listed for this step.

## Further reactions
  Oxaloacetate => (S)-Malate. (S)-Malate + NAD+ <=> Oxaloacetate + NADH + H+ (R00342, EC 1.1.1.37). Catalysed by malate dehydrogenase: mdh (CBUD_1325).
  Oxaloacetate => Phosphoenolpyruvate. ATP + Oxaloacetate <=> ADP + Phosphoenolpyruvate + CO2 (R00341, EC 4.1.1.49). Catalysed by phosphoenolpyruvate carboxykinase (ATP): pckA (CBUD_2191).
